Pyruvate metabolism in Bacillus cereus E33L
Subsystem of AGORA2 Bacillus cereus E33L, a genome-scale metabolic model of Bacillus cereus E33L, version 2.01. It holds 22 reactions and 49 genes.

1. aldehyde dehydrogenase (aminoacetaldehyde, nad[c]) (AACGLYDH), EC 1.2.1.3
   Aminoacetaldehyde + H2O + NAD+ <=> Glycine + 2 H+ + NADH  (cytosol)
   Genes: WP_000080288.1 or WP_000716440.1 or BF28_RS13560 or BF28_RS24395 or WP_000116808.1
   MetaNetX MNXR27865

2. (R)-Acetoin racemase (ACTNR)
   (R)-Acetoin <=> (S)-Acetoin  (cytosol)
   Genes: BF28_RS11735 or WP_000589965.1

3. 2-Oxogluterate synthase (AKGS), EC 1.2.4.2, 1.8.1.4, 2.3.1.61
   CO2 + NADH + Succinyl-CoA => 2-Oxoglutarate + CoA + NAD+  (cytosol)
   Genes: BF28_RS24540 or BF28_RS24545
   MetaNetX MNXR595

4. alcohol dehydrogenase (glycerol) (ALCD19), EC 1.1.1.1
   D-Glyceraldehyde + H+ + NADH <=> Glycerol + NAD+  (cytosol)
   Genes: WP_000546075.1 or WP_000645232.1 or BF28_RS09100 or WP_000644546.1 or WP_000437349.1 or BF28_RS18060 or BF28_RS19840 or WP_001158495.1
   MetaNetX MNXR68334

5. alcohol dehydrogenase (butanol) (ALCD4), EC 1.1.1.-
   butanol + NAD+ <=> Butanal + H+ + NADH  (cytosol)
   Genes: unknown gene and (WP_001179108.1 or BF28_RS12450)
   MetaNetX MNXR15352

6. S lactate acetaldehyde lyase formate forming (LACL)
   L-lactate => Acetaldehyde + Formate  (cytosol)
   Genes: BF28_RS21640

7. acetaldehyde dehydrogenase (acetylating) (ACALD), EC 1.2.1.10
   Acetaldehyde + CoA + NAD+ <=> Acetyl-CoA + H+ + NADH  (cytosol)
   Genes: BF28_RS09100
   MetaNetX MNXR353

8. Acetyl-CoA:carbon-dioxide ligase (ADP-forming) (ACCOACL), EC 6.4.1.2
   Acetyl-CoA + Carboxybiotin-carboxyl-carrier protein => Holocarboxylase (biotin covalent bound to Lys residue of apoC) + Malonyl-CoA  (cytosol)
   Genes: BF28_RS07925 and BF28_RS07920
   MetaNetX MNXR48676

9. phosphotransacetylase (PTAr), EC 2.3.1.8
   Acetyl-CoA + phosphate <=> Acetyl phosphate + CoA  (cytosol)
   Genes: WP_000067215.1 or BF28_RS03985
   MetaNetX MNXR4502

10. acetate kinase (ACKr), EC 2.7.2.1
   Acetate + ATP <=> Acetyl phosphate + ADP  (cytosol)
   Genes: BF28_RS07725 or WP_000034576.1
   MetaNetX MNXR390

11. D-Lactate Dehydrogenase (LDH_D), EC 1.1.1.28
   D-lactate + NAD+ <=> H+ + NADH + Pyruvate  (cytosol)
   Rhea 16372; KEGG R00704; MetaNetX MNXR101037

12. 2-aceto-2-hydroxybutanoate synthase (ACHBS), EC 2.2.1.6
   2-Oxobutanoate + H+ + Pyruvate => (S)-2-Aceto-2-hydroxybutanoate + CO2  (cytosol)
   Genes: WP_000095861.1 or WP_000816368.1 or WP_000103509.1
   MetaNetX MNXR76182

13. pyruvate formate lyase (PFL), EC 2.3.1.54
   CoA + Pyruvate => Acetyl-CoA + Formate  (cytosol)
   Genes: BF28_RS28515 or BF28_RS28510
   MetaNetX MNXR4175

14. pyruvate oxidase (POX), EC 1.2.2.2
   H2O + Pyruvate + Ubiquinone-8 => Acetate + CO2 + Ubiquinol-8  (cytosol)
   Genes: BF28_RS19290
   MetaNetX MNXR55841

15. pyruvate decarboxylase (PYRDC), EC 4.1.1.1
   H+ + Pyruvate => Acetaldehyde + CO2  (cytosol)
   Genes: BF28_RS18880 or BF28_RS18880
   MetaNetX MNXR4550

16. pyruvate oxidase (PYROX), EC 1.2.3.3
   H+ + O2 + phosphate + Pyruvate => Acetyl phosphate + CO2 + Hydrogen peroxide  (cytosol)
   Genes: WP_000467222.1
   MetaNetX MNXR4372

17. L-Lactate dehydrogenase, irreversible (L_LACD)
   2 Ferricytochrome c + L-lactate => 2 Ferrocytochrome C + 2 H+ + Pyruvate  (cytosol)
   Genes: BF28_RS21445 or BF28_RS05840 or WP_000820657.1 or BF28_RS06465 or WP_000715326.1 or WP_000715339.1

18. L-Lactate dehydrogenase (ubiquinone) (L_LACD2), EC 1.1.2.3
   L-lactate + Ubiquinone-8 => Pyruvate + Ubiquinol-8  (cytosol)
   Genes: BF28_RS05840 or BF28_RS21445 or WP_000820657.1 or BF28_RS06465 or WP_000715339.1 or WP_000715326.1
   MetaNetX MNXR55668

19. L-Lactate dehydrogenase (menaquinone) (L_LACD3), EC 1.1.2.3
   L-lactate + Menaquinone 8 => Menaquinol 8 + Pyruvate  (cytosol)
   Genes: BF28_RS21445 or BF28_RS05840 or WP_000820657.1 or WP_000715339.1 or WP_000715326.1 or BF28_RS06465
   MetaNetX MNXR69304

20. Malic Enzyme (NADP) (ME2), EC 1.1.1.40
   L-malate + NADP+ => CO2 + NADPH + Pyruvate  (cytosol)
   Genes: BF28_RS28050 or BF28_RS07910
   Rhea 18256; KEGG R00216; MetaNetX MNXR101443

21. Methylglyoxal Synthase (MGSA), EC 4.2.3.3
   Dihydroxyacetone phosphate => methylglyoxal + phosphate  (cytosol)
   Genes: BF28_RS23130 or WP_000684755.1
   Rhea 17940; KEGG R01016; MetaNetX MNXR101551

22. Lactoylglutathione Lyase (LGTHL), EC 4.4.1.5
   Reduced glutathione + methylglyoxal => (R)-S-lactoylglutathionate(1-)  (cytosol)
   Genes: BF28_RS04875 or WP_011198567.1 or WP_000581478.1 or BF28_RS26850 or BF28_RS15425
   Rhea 19072; KEGG R02530; MetaNetX MNXR100355